One subsystem of AGORA2 Enterococcus faecalis RM3817, a genome-scale metabolic model of Enterococcus faecalis RM3817, version 2.01: 3 reactions and 2 genes.

1. Phosphoglycolate Phosphatase, EC 3.1.3.18
   2-phosphonatoglycolate(3-) + Water => glycolate + hydrogenphosphate  (cytosol)
   Genes: UO7_RS14360
   MetaNetX MNXR4193

2. tartronate semialdehyde reductase irreversible
   2-Hydroxy-3-oxopropanoate + proton + Nicotinamide adenine dinucleotide - reduced => D-glycerate + Nicotinamide adenine dinucleotide  (cytosol)
   Genes: UO7_RS14210

3. tartronate semialdehyde reductase, NADP, EC 1.1.1.60
   2-Hydroxy-3-oxopropanoate + proton + Nicotinamide adenine dinucleotide phosphate - reduced <=> D-glycerate + Nicotinamide adenine dinucleotide phosphate  (cytosol)
   Genes: UO7_RS14210
   MetaNetX MNXR6034

Subsystem: Glyoxylate and dicarboxylate metabolism